Pathway: Metabolic pathways - Mycobacterium tuberculosis variant africanum (part 5 of 8)
KEGG pathway maf01100
Organism: Mycobacterium tuberculosis variant africanum (Prokaryotes > Bacteria > Actinomycetota > Mycobacterium)
Projected from a reference pathway through KEGG orthologs, so not all of it need apply to this organism.

Thiamine biosynthesis, prokaryotes, AIR (+ DXP/glycine) => TMP/TPP (module M00895, partly present)
6) New starting compound: Aminoimidazole ribotide <=> 4-Amino-2-methyl-5-(phosphooxymethyl)pyrimidine. Aminoimidazole ribotide + S-Adenosyl-L-methionine <=> 4-Amino-2-methyl-5-(phosphooxymethyl)pyrimidine + 5'-Deoxyadenosine + L-Methionine + Formate + CO (R03472, EC 4.1.99.17). Catalysed by phosphomethylpyrimidine synthase: thiC (MAF_04250).
7) 4-Amino-2-methyl-5-(phosphooxymethyl)pyrimidine <=> 4-Amino-5-hydroxymethyl-2-methylpyrimidine diphosphate. ATP + 4-Amino-2-methyl-5-(phosphooxymethyl)pyrimidine <=> ADP + 4-Amino-5-hydroxymethyl-2-methylpyrimidine diphosphate (R04509, EC 2.7.4.7). Catalysed by hydroxymethylpyrimidine/phosphomethylpyrimidine kinase: thiD (MAF_04240).
8) 4-Amino-5-hydroxymethyl-2-methylpyrimidine diphosphate + 2-(2-Carboxy-4-methylthiazol-5-yl)ethyl phosphate <=> Thiamin monophosphate. 4-Amino-5-hydroxymethyl-2-methylpyrimidine diphosphate + 2-(2-Carboxy-4-methylthiazol-5-yl)ethyl phosphate <=> Thiamin monophosphate + Diphosphate + CO2 (R10712, EC 2.5.1.3). Catalysed by thiamine-phosphate pyrophosphorylase: thiE (MAF_04160).
9) Thiamin monophosphate <=> Thiamin diphosphate. ATP + Thiamin monophosphate <=> ADP + Thiamin diphosphate (R00617, EC 2.7.4.16). Catalysed by thiamine-monophosphate kinase: thiL (MAF_29820).

Mycolic acid biosynthesis, meromycolic acid + alpha-carboxyacyl-CoA + trehalose => TMM => TDM/mAGP/GMM (module M00887, partly present)
1) Very-long-chain acyl-CoA <=> Very-long-chain alpha-carboxyacyl-CoA. ATP + Very-long-chain acyl-CoA + HCO3- <=> ADP + Orthophosphate + Very-long-chain alpha-carboxyacyl-CoA (R13256, EC 6.4.1.-). Catalysed by acetyl-CoA/propionyl-CoA/long-chain acyl-CoA carboxylase, biotin carboxylase, biotin carboxyl carrier protein: accA3; long-chain acyl-CoA carboxylase carboxyl transferase subunit: accD4 (MAF_38140); propionyl-CoA/long-chain acyl-CoA carboxylase carboxyl transferase subunit: accD5.
2) New starting compound: Meromycolic acid <=> Meromycoloyl-[acp Pks13]. ATP + Meromycolic acid + Acyl-carrier protein <=> AMP + Diphosphate + Meromycoloyl-[acp Pks13] (R13274, EC 6.2.1.-). Catalysed by fatty acyl-AMP ligase FadD32: fadD32 (MAF_38160).
3) Meromycoloyl-[acp Pks13] + Very-long-chain alpha-carboxyacyl-CoA + alpha,alpha-Trehalose <=> Trehalose mycolic-beta-ketoester. Meromycoloyl-[acp] + Very-long-chain alpha-carboxyacyl-CoA + alpha,alpha-Trehalose <=> Trehalose mycolic-beta-ketoester + CoA + CO2 + Acyl-carrier protein (R13275). Catalysed by polyketide synthase 13: pks13 (MAF_38150).
4) Trehalose mycolic-beta-ketoester <=> Trehalose monomycolate. Trehalose monomycolate + NADP+ <=> Trehalose mycolic-beta-ketoester + NADPH + H+ (R13276). Catalysed by mycolic acid reductase: MAF_25240.
5) Trehalose monomycolate <=> Trehalose dimycolate. 2 Trehalose monomycolate <=> alpha,alpha-Trehalose + Trehalose dimycolate (R13277, EC 2.3.1.122). Catalysed by diacylglycerol O-acyltransferase / trehalose O-mycolyltransferase / mycolyltransferase Ag85: fbpC (MAF_01290), fbpB (MAF_19080), fbpA (MAF_38190).
6) From the product of step 4: Trehalose monomycolate <=> mAGP. Trehalose monomycolate + AGP <=> alpha,alpha-Trehalose + mAGP (R13278, EC 2.3.1.-). Catalysed by diacylglycerol O-acyltransferase / trehalose O-mycolyltransferase / mycolyltransferase Ag85: fbpC, fbpB, fbpA.
7) From the product of step 4: Trehalose monomycolate + D-Glucose <=> Glucose monomycolate. Trehalose monomycolate + D-Glucose <=> alpha,alpha-Trehalose + Glucose monomycolate (R13280, EC 2.3.1.-). Catalysed by diacylglycerol O-acyltransferase / trehalose O-mycolyltransferase / mycolyltransferase Ag85: fbpC, fbpB, fbpA.

Trehalose biosynthesis, D-glucose-1P => trehalose (module M00565, partly present)
1) D-Glucose 1-phosphate <=> ADP-glucose. Reaction R00948 (glgC), as in step 3 of module M00854.
2) ADP-glucose <=> Amylose. Reaction R02421. No gene is listed for this step.
3) Amylose <=> Starch. Reaction R02110 (glgB, MAF_30380), as in step 5 of module M00854.
4) Starch <=> Maltodextrin. Starch + n H2O <=> (n+1) Maltodextrin (R11261, EC 3.2.1.68). Catalysed by isoamylase: treX (MAF_15910).
5) Maltodextrin <=> 1-alpha-D-[(1->4)-alpha-D-Glucosyl](n-1)-alpha-D-glucopyranoside (R01824, EC 5.4.99.15). Catalysed by (1->4)-alpha-D-glucan 1-alpha-D-glucosylmutase: treY (MAF_15900).
6) 1-alpha-D-[(1->4)-alpha-D-Glucosyl](n-1)-alpha-D-glucopyranoside <=> alpha,alpha-Trehalose. 1-alpha-D-[(1->4)-alpha-D-Glucosyl](n-1)-alpha-D-glucopyranoside + H2O <=> alpha,alpha-Trehalose + Maltodextrin (R11256, EC 3.2.1.141). Catalysed by maltooligosyltrehalose trehalohydrolase: treZ (MAF_15890).

Molybdenum cofactor biosynthesis, GTP => molybdenum cofactor (module M00880, partly present)
1) GTP <=> (8S)-3',8-Cyclo-7,8-dihydroguanosine 5'-triphosphate. GTP + S-Adenosyl-L-methionine + Reduced acceptor <=> (8S)-3',8-Cyclo-7,8-dihydroguanosine 5'-triphosphate + 5'-Deoxyadenosine + L-Methionine + Acceptor (R09394, EC 4.1.99.22). Catalysed by GTP 3',8-cyclase: moaA2 (MAF_08780), moaA1 (MAF_31160), MAF_33400.
2) (8S)-3',8-Cyclo-7,8-dihydroguanosine 5'-triphosphate <=> Precursor Z. (8S)-3',8-Cyclo-7,8-dihydroguanosine 5'-triphosphate + H2O <=> Precursor Z + Diphosphate (R11372, EC 4.6.1.17). Catalysed by cyclic pyranopterin monophosphate synthase: moaC2 (MAF_08730), moaC1 (MAF_31180), moaC3 (MAF_33380).
3) Precursor Z <=> Molybdopterin. Precursor Z + 2 Thiocarboxy-[sulfur-carrier protein] <=> Molybdopterin + 2 Sulfur-carrier protein (R09395, EC 2.8.1.12). Catalysed by molybdopterin synthase catalytic subunit: moaE2 (MAF_08750), moaE1 (MAF_31260); MoaE-MoaD fusion protein: moaX (MAF_33350).
4) Molybdopterin <=> Adenylated molybdopterin. Reaction R09726. No gene is listed for this step.
5) Adenylated molybdopterin <=> Molybdoenzyme molybdenum cofactor. Adenylated molybdopterin + Molybdate <=> Molybdoenzyme molybdenum cofactor + AMP + H2O (R09735, EC 2.10.1.1). Catalysed by molybdopterin molybdotransferase: moeA2 (MAF_04400), moeA1 (MAF_10040).

Phenylalanine biosynthesis, chorismate => phenylpyruvate => phenylalanine (module M00024, partly present)
1) Chorismate <=> Prephenate (R01715, EC 5.4.99.5). Catalysed by chorismate mutase: MAF_09570, MAF_19070.
2) Prephenate <=> Phenylpyruvate. Prephenate <=> Phenylpyruvate + H2O + CO2 (R01373, EC 4.2.1.51). Catalysed by prephenate dehydratase: pheA (MAF_38530).
3) Phenylpyruvate <=> L-Phenylalanine. L-Phenylalanine + 2-Oxoglutarate <=> Phenylpyruvate + L-Glutamate (R00694, EC 2.6.1.9). Catalysed by histidinol-phosphate aminotransferase: hisC1, cobC, hisC2.

Tyrosine biosynthesis, chorismate => HPP => tyrosine (module M00025, partly present)
1) Chorismate <=> Prephenate. Reaction R01715 (MAF_09570, MAF_19070), as in step 1 of module M00024.
2) Prephenate <=> 3-(4-Hydroxyphenyl)pyruvate. Prephenate + NAD+ <=> 3-(4-Hydroxyphenyl)pyruvate + CO2 + NADH + H+ (R01728, EC 1.3.1.12). Catalysed by prephenate dehydrogenase: tyrA (MAF_37670).
3) 3-(4-Hydroxyphenyl)pyruvate <=> L-Tyrosine. L-Tyrosine + 2-Oxoglutarate <=> 3-(4-Hydroxyphenyl)pyruvate + L-Glutamate (R00734, EC 2.6.1.9). Catalysed by histidinol-phosphate aminotransferase: hisC1, cobC, hisC2.

Methionine degradation (module M00035, partly present)
1) L-Methionine <=> S-Adenosyl-L-methionine. Orthophosphate + Diphosphate + S-Adenosyl-L-methionine <=> ATP + L-Methionine + H2O (R00177, EC 2.5.1.6). Catalysed by S-adenosylmethionine synthetase: metK (MAF_14140).
2) S-Adenosyl-L-methionine <=> S-Adenosyl-L-homocysteine. Reaction R04858. No gene is listed for this step.
3) S-Adenosyl-L-homocysteine <=> L-Homocysteine. S-Adenosyl-L-homocysteine + H2O <=> Adenosine + L-Homocysteine (R00192, EC 3.13.2.1). Catalysed by adenosylhomocysteinase: sahH (MAF_32590).
4) L-Serine + L-Homocysteine <=> L-Cystathionine. L-Serine + L-Homocysteine <=> L-Cystathionine + H2O (R01290, EC 4.2.1.22). Catalysed by cystathionine beta-synthase: cbs (MAF_10900).

C1-unit interconversion, prokaryotes (module M00140, partly present)
1) Tetrahydrofolate <=> 5,10-Methylenetetrahydrofolate. 5,10-Methylenetetrahydrofolate + Glycine + H2O <=> Tetrahydrofolate + L-Serine (R00945, EC 2.1.2.1). Catalysed by glycine hydroxymethyltransferase: glyA2 (MAF_00700), glyA1 (MAF_11080).
2) 5,10-Methylenetetrahydrofolate <=> 5,10-Methenyltetrahydrofolate. 5,10-Methylenetetrahydrofolate + NADP+ <=> 5,10-Methenyltetrahydrofolate + NADPH (R01220, EC 1.5.1.5). Catalysed by methylenetetrahydrofolate dehydrogenase (NADP+) / methenyltetrahydrofolate cyclohydrolase: folD (MAF_33710).
3) 5,10-Methenyltetrahydrofolate <=> 10-Formyltetrahydrofolate. 5,10-Methenyltetrahydrofolate + H2O <=> 10-Formyltetrahydrofolate + H+ (R01655, EC 3.5.4.9). Catalysed by methylenetetrahydrofolate dehydrogenase (NADP+) / methenyltetrahydrofolate cyclohydrolase: folD.
4) 10-Formyltetrahydrofolate <=> Tetrahydrofolate. Reaction R00943. No gene is listed for this step.

Isoleucine biosynthesis, pyruvate => 2-oxobutanoate (module M00535, partly present)
1) Pyruvate <=> (R)-2-Methylmalate. Reaction R07399. No gene is listed for this step.
2) (R)-2-Methylmalate <=> 2-Methylmaleate. (R)-2-Methylmalate <=> 2-Methylmaleate + H2O (R03896, EC 4.2.1.35). Catalysed by 3-isopropylmalate/(R)-2-methylmalate dehydratase large subunit: leuC; 3-isopropylmalate/(R)-2-methylmalate dehydratase small subunit: leuD.
3) 2-Methylmaleate <=> D-erythro-3-Methylmalate. 2-Methylmaleate + H2O <=> D-erythro-3-Methylmalate (R03898, EC 4.2.1.35). Catalysed by 3-isopropylmalate/(R)-2-methylmalate dehydratase large subunit: leuC; 3-isopropylmalate/(R)-2-methylmalate dehydratase small subunit: leuD.
4) D-erythro-3-Methylmalate <=> 2-Oxobutanoate. 2-Oxobutanoate + CO2 + NADH + H+ <=> D-erythro-3-Methylmalate + NAD+ (R00994, EC 1.1.1.85). Catalysed by 3-isopropylmalate dehydrogenase: leuB.

Thiamine salvage pathway, HMP/HET => TMP (module M00899, partly present)
1) 5-(2-Hydroxyethyl)-4-methylthiazole <=> 4-Methyl-5-(2-phosphooxyethyl)thiazole. Reaction R04448. No gene is listed for this step.
2) New starting compound: 4-Amino-5-hydroxymethyl-2-methylpyrimidine <=> 4-Amino-2-methyl-5-(phosphooxymethyl)pyrimidine. ATP + 4-Amino-5-hydroxymethyl-2-methylpyrimidine <=> ADP + 4-Amino-2-methyl-5-(phosphooxymethyl)pyrimidine (R03471, EC 2.7.1.49). Catalysed by hydroxymethylpyrimidine/phosphomethylpyrimidine kinase: thiD.
3) 4-Amino-2-methyl-5-(phosphooxymethyl)pyrimidine <=> 4-Amino-5-hydroxymethyl-2-methylpyrimidine diphosphate. Reaction R04509 (thiD), as in step 7 of module M00895.
4) 4-Amino-5-hydroxymethyl-2-methylpyrimidine diphosphate + 4-Methyl-5-(2-phosphooxyethyl)thiazole <=> Thiamin monophosphate. 4-Amino-5-hydroxymethyl-2-methylpyrimidine diphosphate + 4-Methyl-5-(2-phosphooxyethyl)thiazole <=> Diphosphate + Thiamin monophosphate (R03223, EC 2.5.1.3). Catalysed by thiamine-phosphate pyrophosphorylase: thiE.

GABA biosynthesis, eukaryotes, putrescine => GABA (module M00135, partly present)
1) Putrescine <=> N-Acetylputrescine. Reaction R01156. No gene is listed for this step.
2) N-Acetylputrescine <=> N4-Acetylaminobutanal. N-Acetylputrescine + H2O + Oxygen <=> N4-Acetylaminobutanal + Ammonia + Hydrogen peroxide (R04025, EC 1.4.3.4). Catalysed by monoamine oxidase: aofH (MAF_31790).
3) N4-Acetylaminobutanal <=> 4-Acetamidobutanoate. N4-Acetylaminobutanal + NAD+ + H2O <=> 4-Acetamidobutanoate + NADH + H+ (R05050, EC 1.2.1.3). Catalysed by aldehyde dehydrogenase (NAD+): MAF_01470, aldA (MAF_07800).
4) 4-Acetamidobutanoate <=> 4-Aminobutanoate. Reaction R01987. No gene is listed for this step.

Glycogen degradation, glycogen => glucose-6P (module M00855, partly present)
1) Starch <=> D-Glucose 1-phosphate. Starch + Orthophosphate <=> Amylose + D-Glucose 1-phosphate (R02111, EC 2.4.1.1). Catalysed by glycogen phosphorylase: glgP (MAF_13520); 4-alpha-glucanotransferase: malQ (MAF_18030).
2) D-Glucose 1-phosphate <=> D-Glucose 6-phosphate (R08639, EC 5.4.2.2). Catalysed by phosphoglucomutase: pgmA.

GDP-DDmanHep biosynthesis, sedoheptulose-7P => GDP-DDmanHep (module M01028, partly present)
1) Sedoheptulose 7-phosphate <=> D-glycero-alpha-D-manno-Heptose 7-phosphate (R09769, EC 5.3.1.28). Catalysed by D-sedoheptulose 7-phosphate isomerase: gmhA (MAF_01140).
2) D-glycero-alpha-D-manno-Heptose 7-phosphate <=> D-glycero-alpha-D-manno-Heptose 1,7-bisphosphate. Reaction R09770. No gene is listed for this step.
3) D-glycero-alpha-D-manno-Heptose 1,7-bisphosphate <=> D-glycero-alpha-D-manno-Heptose 1-phosphate. D-glycero-alpha-D-manno-Heptose 1,7-bisphosphate + H2O <=> D-glycero-alpha-D-manno-Heptose 1-phosphate + Orthophosphate (R09771, EC 3.1.3.83). Catalysed by D-glycero-D-manno-heptose 1,7-bisphosphate phosphatase: gmhB (MAF_01150).
4) D-glycero-alpha-D-manno-Heptose 1-phosphate <=> GDP-D-glycero-alpha-D-manno-heptose. Reaction R09772. No gene is listed for this step.

Further reactions
* (25R)-3alpha,7alpha,12alpha-Trihydroxy-5beta-cholestan-26-oyl-CoA <=> (25S)-3alpha,7alpha,12alpha-Trihydroxy-5beta-cholestan-26-oyl-CoA (R08734, EC 5.1.99.4). Catalysed by alpha-methylacyl-CoA racemase: far (MAF_08640), mcr (MAF_11600).
* (25R)-3alpha,7alpha-Dihydroxy-5beta-cholestanoyl-CoA <=> (25S)-3alpha,7alpha-Dihydroxy-5beta-cholestanoyl-CoA (R08739, EC 5.1.99.4). Catalysed by alpha-methylacyl-CoA racemase: far, mcr.
* Obtusifoliol <=> 4alpha-Methyl-5alpha-ergosta-8,14,24(28)-trien-3beta-ol. Obtusifoliol + 3 [Reduced NADPH---hemoprotein reductase] + 3 Oxygen <=> 4alpha-Methyl-5alpha-ergosta-8,14,24(28)-trien-3beta-ol + Formate + 3 [Oxidized NADPH---hemoprotein reductase] + 4 H2O (R05731, EC 1.14.14.154). Catalysed by sterol 14alpha-demethylase: cyp51 (MAF_07760).
* 3-Hydroxypropionyl-CoA <=> Propenoyl-CoA. 3-Hydroxypropionyl-CoA <=> Propenoyl-CoA + H2O (R03045, EC 4.2.1.17). Catalysed by enoyl-CoA hydratase: echA8, echA12, echA13, echA14, echA17, echA20; 3-hydroxyacyl-CoA dehydrogenase / enoyl-CoA hydratase / 3-hydroxybutyryl-CoA epimerase: fadB.
* Lanosterol <=> 4,4-Dimethyl-5alpha-cholesta-8,14,24-trien-3beta-ol. Lanosterol + 3 [Reduced NADPH---hemoprotein reductase] + 3 Oxygen <=> 4,4-Dimethyl-5alpha-cholesta-8,14,24-trien-3beta-ol + Formate + 3 [Oxidized NADPH---hemoprotein reductase] + 4 H2O (R05640, EC 1.14.14.154). Catalysed by sterol 14alpha-demethylase: cyp51.
* 2-Hydroxy-2,4-pentadienoate <=> 4-Hydroxy-2-oxopentanoate. 2-Hydroxy-2,4-pentadienoate + H2O <=> 4-Hydroxy-2-oxopentanoate (R02601, EC 4.2.1.80). Catalysed by 2-keto-4-pentenoate hydratase: MAF_35480.
* 4-Hydroxy-2-oxopentanoate <=> Pyruvate + Acetaldehyde. Acetaldehyde + Pyruvate <=> 4-Hydroxy-2-oxopentanoate (R00750, EC 4.1.3.39). Catalysed by 4-hydroxy 2-oxovalerate aldolase: mhpE (MAF_34840), MAF_35460.
* Acetaldehyde <=> Acetyl-CoA. Acetaldehyde + CoA + NAD+ <=> Acetyl-CoA + NADH + H+ (R00228, EC 1.2.1.10). Catalysed by acetaldehyde dehydrogenase: MAF_35470.
* 3-Oxo-OPC8-CoA <=> OPC6-CoA. OPC6-CoA + Acetyl-CoA <=> CoA + 3-Oxo-OPC8-CoA (R07891, EC 2.3.1.16). Catalysed by acetyl-CoA acyltransferase: fadA5, fadA6, ltp1.
* 3-Oxo-OPC6-CoA <=> OPC4-CoA. OPC4-CoA + Acetyl-CoA <=> CoA + 3-Oxo-OPC6-CoA (R07895, EC 2.3.1.16). Catalysed by acetyl-CoA acyltransferase: fadA5, fadA6, ltp1.
* 3-Oxo-OPC4-CoA <=> (+)-7-Isojasmonic acid CoA. (+)-7-Isojasmonic acid CoA + Acetyl-CoA <=> CoA + 3-Oxo-OPC4-CoA (R07899, EC 2.3.1.16). Catalysed by acetyl-CoA acyltransferase: fadA5, fadA6, ltp1.
* (2S)-Ethylmalonyl-CoA <=> (2R)-Ethylmalonyl-CoA (R09979, EC 5.1.99.1). Catalysed by methylmalonyl-CoA/ethylmalonyl-CoA epimerase: MAF_13460.
* 2-Oxoglutarate <=> L-Glutamate. L-Glutamate + NADP+ + H2O <=> 2-Oxoglutarate + Ammonia + NADPH + H+ (R00248, EC 1.4.1.13). Catalysed by glutamate synthase (NADPH) large chain: gltB (MAF_38740); glutamate synthase (NADPH) small chain: gltD (MAF_38730).
* D-Erythrose 4-phosphate + Glycerone phosphate <=> Sedoheptulose 1,7-bisphosphate. Sedoheptulose 1,7-bisphosphate <=> Glycerone phosphate + D-Erythrose 4-phosphate (R01829, EC 4.1.2.13). Catalysed by fructose-bisphosphate aldolase, class II: fba.
* S-Adenosylmethioninamine <=> 5'-Methylthioadenosine. S-Adenosylmethioninamine + Putrescine <=> 5'-Methylthioadenosine + Spermidine (R01920, EC 2.5.1.16). Catalysed by spermidine synthase: speE (MAF_26180).
* 5'-Methylthioadenosine <=> 5-Methylthio-D-ribose. 5'-Methylthioadenosine + H2O <=> Adenine + 5-Methylthio-D-ribose (R01401, EC 3.2.2.9). Catalysed by adenosylhomocysteine nucleosidase: mtn (MAF_00920).
* 5'-Methylthioadenosine <=> S-Methyl-5-thio-D-ribose 1-phosphate. 5'-Methylthioadenosine + Orthophosphate <=> Adenine + S-Methyl-5-thio-D-ribose 1-phosphate (R01402, EC 2.4.2.28). Catalysed by 5'-methylthioadenosine phosphorylase: pnp (MAF_05420); purine-nucleoside/S-methyl-5'-thioadenosine phosphorylase / adenosine deaminase: yfiH (MAF_21610).
* Cobalt-sirohydrochlorin <=> Cobalt-factor III. Cobalt-sirohydrochlorin + S-Adenosyl-L-methionine <=> Cobalt-factor III + S-Adenosyl-L-homocysteine (R05808, EC 2.1.1.151). Catalysed by precorrin-2 C20-methyltransferase / precorrin-3B C17-methyltransferase: cobI.
* Cobalt-precorrin 4 <=> Cobalt-precorrin 5A. Cobalt-precorrin 4 + S-Adenosyl-L-methionine <=> Cobalt-precorrin 5A + S-Adenosyl-L-homocysteine (R05810, EC 2.1.1.271). Catalysed by precorrin-4/cobalt-precorrin-4 C11-methyltransferase: cobM.
* Cobalt-precorrin 8 <=> Cobyrinate (R05814, EC 5.4.99.60). Catalysed by precorrin-8X/cobalt-precorrin-8 methylmutase: cobH.
* Cobyrinate <=> Cob(II)yrinate a,c diamide. Cobyrinate + 2 L-Glutamine + 2 ATP + 2 H2O <=> Cob(II)yrinate a,c diamide + 2 L-Glutamate + 2 ADP + 2 Orthophosphate (R05815, EC 6.3.5.11). Catalysed by cobyrinic acid a,c-diamide synthase: cobB.
* Geranylgeranyl diphosphate <=> Prephytoene diphosphate. 2 Geranylgeranyl diphosphate <=> Diphosphate + Prephytoene diphosphate (R02065, EC 2.5.1.32). Catalysed by 15-cis-phytoene synthase: phyA (MAF_34110).
* Prephytoene diphosphate <=> 15-cis-Phytoene. Prephytoene diphosphate <=> Diphosphate + 15-cis-Phytoene (R04218, EC 2.5.1.32). Catalysed by 15-cis-phytoene synthase: phyA.
* Dolichyl phosphate D-mannose + [Protein]-L-serine <=> (Man)1 (Ser/Thr)1. Dolichyl phosphate D-mannose + [Protein]-L-serine <=> Dolichyl phosphate + G13027 (R07620, EC 2.4.1.109). Catalysed by dolichyl-phosphate-mannose-protein mannosyltransferase: MAF_10120.
* 5-Aminopentanoate <=> 5-Oxopentanoate. 5-Aminopentanoate + 2-Oxoglutarate <=> 5-Oxopentanoate + L-Glutamate (R02274, EC 2.6.1.48). Catalysed by 4-aminobutyrate aminotransferase / (S)-3-amino-2-methylpropionate transaminase / 5-aminovalerate transaminase: gabT.
* 5-Oxopentanoate <=> Glutarate. 5-Oxopentanoate + NAD+ + H2O <=> Glutarate + NADH + H+ (R02401, EC 1.2.1.20). Catalysed by succinate-semialdehyde dehydrogenase / glutarate-semialdehyde dehydrogenase: gabD1, gabD2.
* Glutaryl-CoA <=> Crotonoyl-CoA. Glutaryl-CoA + Electron-transferring flavoprotein <=> Crotonoyl-CoA + Reduced electron-transferring flavoprotein + CO2 (R02488, EC 1.3.8.6). Catalysed by glutaryl-CoA dehydrogenase: fadE7 (MAF_04020).
* L-2-Aminoadipate 6-semialdehyde <=> L-2-Aminoadipate (R13037). Catalysed by L-aminoadipate-semialdehyde dehydrogenase: pcd (MAF_33040).
* D-Glycerate <=> 2-Phospho-D-glycerate. D-Glycerate + ATP <=> 2-Phospho-D-glycerate + ADP (R08572, EC 2.7.1.165). Catalysed by glycerate 2-kinase: MAF_22160.
* Glycolate + Oxygen <=> Glyoxylate + Hydrogen peroxide (R00475, EC 1.1.3.15). Catalysed by glycolate dehydrogenase FAD-linked subunit: MAF_12760, MAF_22880.
* 3-Ketoglutaryl-[acp] methyl ester <=> 3-Hydroxyglutaryl-[acp] methyl ester. 3-Ketoglutaryl-[acp] methyl ester + NADPH + H+ <=> 3-Hydroxyglutaryl-[acp] methyl ester + NADP+ (R10116, EC 1.1.1.100). Catalysed by 3-oxoacyl-[acyl-carrier protein] reductase: fabG4, fabG2, MAF_35710.
* 3-Ketopimeloyl-[acp] methyl ester <=> 3-Hydroxypimeloyl-[acp] methyl ester. 3-Ketopimeloyl-[acp] methyl ester + NADPH + H+ <=> 3-Hydroxypimeloyl-[acp] methyl ester + NADP+ (R10120, EC 1.1.1.100). Catalysed by 3-oxoacyl-[acyl-carrier protein] reductase: fabG4, fabG2, MAF_35710.
* Guanosine <=> alpha-D-Ribose 1-phosphate. Guanosine + Orthophosphate <=> Guanine + alpha-D-Ribose 1-phosphate (R02147, EC 2.4.2.1). Catalysed by purine-nucleoside phosphorylase: deoD (MAF_33180); purine-nucleoside/S-methyl-5'-thioadenosine phosphorylase / adenosine deaminase: yfiH.
* D-Ribulose 1-phosphate <=> Glycerone phosphate. D-Ribulose 1-phosphate <=> Glycerone phosphate + Glycolaldehyde (R12696, EC 4.1.2.17). Catalysed by L-fuculose-phosphate aldolase: fucA (MAF_07370).
* Chorismate <=> 4-Hydroxybenzoate. 4-Hydroxybenzoate + Pyruvate <=> Chorismate (R01302, EC 4.1.3.40). Catalysed by chorismate lyase: MAF_29540.
* 2-Methoxy-6-all-trans-polyprenyl-1,4-benzoquinol <=> 5-Methoxy-2-methyl-3-(all-trans-polyprenyl)benzene-1,4-diol. S-Adenosyl-L-methionine + 2-Methoxy-6-all-trans-polyprenyl-1,4-benzoquinol <=> S-Adenosyl-L-homocysteine + 5-Methoxy-2-methyl-3-(all-trans-polyprenyl)benzene-1,4-diol (R09737, EC 2.1.1.201). Catalysed by demethylmenaquinone methyltransferase / 2-methoxy-6-polyprenyl-1,4-benzoquinol methylase: menH.
* UDP-glucose <=> UDP-glucuronate. UDP-glucose + H2O + 2 NAD+ <=> UDP-glucuronate + 2 NADH + 2 H+ (R00286, EC 1.1.1.22). Catalysed by UDPglucose 6-dehydrogenase: udgA (MAF_03240).
* D-Xylulose <=> D-Xylulose 5-phosphate. ATP + D-Xylulose <=> ADP + D-Xylulose 5-phosphate (R01639, EC 2.7.1.17). Catalysed by xylulokinase: xylB (MAF_07390).
* trans-Cinnamate <=> cis-3-(3-Carboxyethenyl)-3,5-cyclohexadiene-1,2-diol. trans-Cinnamate + Oxygen + NADH + H+ <=> cis-3-(3-Carboxyethenyl)-3,5-cyclohexadiene-1,2-diol + NAD+ (R06783, EC 1.14.12.19). Catalysed by 3-phenylpropionate/trans-cinnamate dioxygenase ferredoxin reductase component: MAF_18910.
* 5-Carboxy-2-pentenoyl-CoA <=> (3S)-3-Hydroxyadipyl-CoA. 5-Carboxy-2-pentenoyl-CoA + H2O <=> (3S)-3-Hydroxyadipyl-CoA (R06942, EC 4.2.1.17). Catalysed by enoyl-CoA hydratase: echA8, echA12, echA13, echA14, echA17, echA20; 3-hydroxyacyl-CoA dehydrogenase / enoyl-CoA hydratase / 3-hydroxybutyryl-CoA epimerase: fadB.
* (3S)-3-Hydroxyadipyl-CoA <=> 3-Oxoadipyl-CoA. (3S)-3-Hydroxyadipyl-CoA + NAD+ <=> 3-Oxoadipyl-CoA + NADH + H+ (R06941, EC 1.1.1.157, 1.1.1.35). Catalysed by 3-hydroxybutyryl-CoA dehydrogenase: fadB2 (MAF_04710), fadB3 (MAF_17340); 3-hydroxyacyl-CoA dehydrogenase / enoyl-CoA hydratase / 3-hydroxybutyryl-CoA epimerase: fadB.
* 3-Oxoadipyl-CoA <=> Succinyl-CoA. Succinyl-CoA + Acetyl-CoA <=> CoA + 3-Oxoadipyl-CoA (R00829, EC 2.3.1.16). Catalysed by acetyl-CoA acyltransferase: fadA5, fadA6, ltp1.
* Pyruvate <=> L-Alanine. L-Alanine + 2-Oxoglutarate <=> Pyruvate + L-Glutamate (R00258, EC 2.6.1.2). Catalysed by alanine-synthesizing transaminase: aspC (MAF_03390).
* Anthraniloyl-CoA <=> 2-Methylquinolin-4-ol. Anthraniloyl-CoA + 2 Malonyl-CoA <=> 2-Methylquinolin-4-ol + 3 CO2 + 3 CoA (R12049, EC 2.3.1.-). Catalysed by acyl carrier protein: MAF_13680, acpM (MAF_22550).
* Indoleglycerol phosphate <=> Indole. Indoleglycerol phosphate <=> Indole + D-Glyceraldehyde 3-phosphate (R02340, EC 4.2.1.20). Catalysed by tryptophan synthase alpha chain: trpA; tryptophan synthase beta chain: trpB.
* Acetate <=> Acetyl-CoA. ATP + Acetate + CoA <=> AMP + Diphosphate + Acetyl-CoA (R00235, EC 6.2.1.1). Catalysed by acetyl-CoA synthetase: acs (MAF_36740).
* 2-Oxo-3-hydroxy-4-phosphobutanoate <=> O-Phospho-4-hydroxy-L-threonine. O-Phospho-4-hydroxy-L-threonine + 2-Oxoglutarate <=> 2-Oxo-3-hydroxy-4-phosphobutanoate + L-Glutamate (R05085, EC 2.6.1.52). Catalysed by phosphoserine aminotransferase: serC.
* L-4-Hydroxyphenylglycine + L-Arginine + L-Serine <=> Nocardicin G. 5 ATP + 3 L-4-Hydroxyphenylglycine + L-Arginine + L-Serine + H2O <=> 5 AMP + 5 Diphosphate + Nocardicin G + L-4-Hydroxyphenylglycyl-L-arginine (R10880). Catalysed by MbtH protein: mbtH (MAF_23910).
* Adenosine <=> Inosine. Adenosine + H2O <=> Inosine + Ammonia (R01560, EC 3.5.4.4). Catalysed by adenosine deaminase: add (MAF_33250); purine-nucleoside/S-methyl-5'-thioadenosine phosphorylase / adenosine deaminase: yfiH.
* Inosine <=> Hypoxanthine. Inosine + Orthophosphate <=> Hypoxanthine + alpha-D-Ribose 1-phosphate (R01863, EC 2.4.2.1). Catalysed by purine-nucleoside phosphorylase: deoD; purine-nucleoside/S-methyl-5'-thioadenosine phosphorylase / adenosine deaminase: yfiH.
* Thiamin monophosphate <=> Thiamine. Thiamin monophosphate + H2O <=> Thiamine + Orthophosphate (R02135, EC 3.1.3.100). Catalysed by ribosome biogenesis GTPase / thiamine phosphate phosphatase: MAF_32400.
* 2-trans,6-trans-Farnesal <=> Farnesoic acid. 2-trans,6-trans-Farnesal + NAD+ + H2O <=> Farnesoic acid + NADH + H+ (R08146, EC 1.2.1.3). Catalysed by aldehyde dehydrogenase (NAD+): MAF_01470, aldA.
* L-Threonine <=> 2-Oxobutanoate. L-Threonine <=> 2-Oxobutanoate + Ammonia (R00996, EC 4.3.1.19). Catalysed by threonine dehydratase: ilvA (MAF_15860).
* S-Adenosyl-L-homocysteine <=> S-Ribosyl-L-homocysteine. S-Adenosyl-L-homocysteine + H2O <=> S-Ribosyl-L-homocysteine + Adenine (R00194, EC 3.2.2.9). Catalysed by adenosylhomocysteine nucleosidase: mtn.
* (2R)-3-Sulfolactate <=> 3-Sulfopyruvate. (2R)-3-Sulfolactate + NAD+ <=> 3-Sulfopyruvate + NADH + H+ (R07136, EC 1.1.1.37). Catalysed by malate dehydrogenase: mdh.
* Sedoheptulose 7-phosphate <=> D-glycero-beta-D-manno-Heptose 7-phosphate (R05645, EC 5.3.1.28). Catalysed by D-sedoheptulose 7-phosphate isomerase: gmhA.
* D-glycero-beta-D-manno-Heptose 1,7-bisphosphate <=> D-glycero-beta-D-manno-Heptose 1-phosphate. D-glycero-beta-D-manno-Heptose 1,7-bisphosphate + H2O <=> D-glycero-beta-D-manno-Heptose 1-phosphate + Orthophosphate (R05647, EC 3.1.3.82). Catalysed by D-glycero-D-manno-heptose 1,7-bisphosphate phosphatase: gmhB.
* 3-Oxopropanoate <=> Acetyl-CoA. 3-Oxopropanoate + CoA + NAD+ <=> Acetyl-CoA + CO2 + NADH + H+ (R00705, EC 1.2.1.18, 1.2.1.27). Catalysed by malonate-semialdehyde dehydrogenase (acetylating) / methylmalonate-semialdehyde dehydrogenase: mmsA (MAF_07640).
* 3-Oxopropanoate <=> Acetyl-CoA. 3-Oxopropanoate + CoA + NADP+ <=> Acetyl-CoA + CO2 + NADPH + H+ (R00706, EC 1.2.1.18). Catalysed by malonate-semialdehyde dehydrogenase (acetylating) / methylmalonate-semialdehyde dehydrogenase: mmsA.
* O-Phospho-L-homoserine <=> L-Threonine. O-Phospho-L-homoserine + H2O <=> L-Threonine + Orthophosphate (R01466, EC 4.2.3.1). Catalysed by threonine synthase: thrC (MAF_13170).
* N-Acylsphingosine <=> Sphingosine. N-Acylsphingosine + H2O <=> Fatty acid + Sphingosine (R01494, EC 3.5.1.23). Catalysed by neutral ceramidase: MAF_06780.
* Acetyl-CoA <=> Acetyl-[acyl-carrier protein]. Acetyl-CoA + Acyl-carrier protein <=> CoA + Acetyl-[acyl-carrier protein] (R01624, EC 2.3.1.-). Catalysed by fatty acid synthase, bacteria type: fas.
* L-Serine <=> Pyruvate. L-Serine <=> Pyruvate + Ammonia (R00220, EC 4.3.1.17, 4.3.1.19). Catalysed by L-serine dehydratase: sdaA (MAF_00690); threonine dehydratase: ilvA.
* 3-Aminopropanal <=> beta-Alanine. 3-Aminopropanal + NAD+ + H2O <=> beta-Alanine + NADH + H+ (R00904, EC 1.2.1.3). Catalysed by aldehyde dehydrogenase (NAD+): MAF_01470, aldA.
* 8-Amino-7-(carboxyamino)nonanoate <=> Dethiobiotin. 8-Amino-7-(carboxyamino)nonanoate + ATP <=> Dethiobiotin + ADP + Orthophosphate (R12934, EC 6.3.3.3). Catalysed by dethiobiotin synthetase: bioD.
* 1D-myo-Inositol 3-phosphate <=> myo-Inositol. 1D-myo-Inositol 3-phosphate + H2O <=> myo-Inositol + Orthophosphate (R01187, EC 3.1.3.25). Catalysed by myo-inositol-1(or 4)-monophosphatase: impA (MAF_16160), suhB (MAF_27050).
* sn-Glycerol 3-phosphate <=> 1-Acyl-sn-glycerol 3-phosphate. sn-Glycerol 3-phosphate + Acyl-CoA <=> 1-Acyl-sn-glycerol 3-phosphate + CoA (R00851, EC 2.3.1.15). Catalysed by glycerol-3-phosphate O-acyltransferase: plsB1 (MAF_15770), plsB2 (MAF_24970).
* 1-Acyl-sn-glycerol 3-phosphate <=> Phosphatidate. Phosphatidate + CoA <=> 1-Acyl-sn-glycerol 3-phosphate + Acyl-CoA (R02241, EC 2.3.1.51). Catalysed by 1-acyl-sn-glycerol-3-phosphate acyltransferase: MAF_21930.
* 1,2-Diacyl-sn-glycerol <=> Triacylglycerol. Triacylglycerol + CoA <=> 1,2-Diacyl-sn-glycerol + Acyl-CoA (R02251, EC 2.3.1.20). Catalysed by wax synthase / diacylglycerol O-acyltransferase: MAF_09040, MAF_14470, MAF_17800, MAF_22930, MAF_24990, MAF_30940, MAF_30950, MAF_31380, MAF_32450, MAF_33860, MAF_34930, MAF_37430, MAF_37490; diacylglycerol O-acyltransferase / trehalose O-mycolyltransferase / mycolyltransferase Ag85: fbpC, fbpB, fbpA.
* 2,5-Dioxopentanoate <=> 2-Oxoglutarate. 2,5-Dioxopentanoate + NADP+ + H2O <=> 2-Oxoglutarate + NADPH + H+ (R00264, EC 1.2.1.3). Catalysed by aldehyde dehydrogenase (NAD+): MAF_01470, aldA.
* dTDP-4-oxo-6-deoxy-D-glucose <=> dTDP-4-amino-4,6-dideoxy-D-galactose. dTDP-4-amino-4,6-dideoxy-D-galactose + 2-Oxoglutarate <=> dTDP-4-oxo-6-deoxy-D-glucose + L-Glutamate (R04438, EC 2.6.1.59). Catalysed by dTDP-4-amino-4,6-dideoxygalactose transaminase: MAF_15290.
* L-Arogenate <=> L-Phenylalanine. L-Arogenate <=> L-Phenylalanine + H2O + CO2 (R00691, EC 4.2.1.51). Catalysed by prephenate dehydratase: pheA.
* L-Glutamate 5-semialdehyde <=> L-Glutamate. L-Glutamate 5-semialdehyde + NADP+ + H2O <=> L-Glutamate + NADPH + H+ (R13148, EC 1.2.1.88). Catalysed by 1-pyrroline-5-carboxylate dehydrogenase: rocA (MAF_12060).
